Microbial metabolism in diverse environments - Sphingobium indicum B90A (part 1 of 2)
KEGG pathway sinb01120
Organism: Sphingobium indicum B90A (Prokaryotes > Bacteria > Alphaproteobacteria > Sphingobium)
Projected from a reference pathway through KEGG orthologs, so not all of it need apply to this organism.
Class: Pathway map

Catechol meta-cleavage, catechol => acetyl-CoA / 4-methylcatechol => propanoyl-CoA (module M00569, complete in this genome)
Step 1: Catechol <=> 2-Hydroxymuconate semialdehyde. Catechol + Oxygen <=> 2-Hydroxymuconate semialdehyde (R00816, EC 1.13.11.2). Catalysed by catechol 2,3-dioxygenase: SIDU_08285.
Step 2: 2-Hydroxymuconate semialdehyde <=> 2-Hydroxymuconate. 2-Hydroxymuconate semialdehyde + NAD+ + H2O <=> 2-Hydroxymuconate + NADH + H+ (R02762, EC 1.2.1.85). Catalysed by aminomuconate-semialdehyde/2-hydroxymuconate-6-semialdehyde dehydrogenase: SIDU_08335.
Step 3: 2-Hydroxymuconate <=> gamma-Oxalocrotonate (R03966, EC 5.3.2.6). Catalysed by 4-oxalocrotonate tautomerase: SIDU_06545, SIDU_08320.
Step 4: gamma-Oxalocrotonate <=> 2-Hydroxy-2,4-pentadienoate. gamma-Oxalocrotonate <=> 2-Hydroxy-2,4-pentadienoate + CO2 (R02602, EC 4.1.1.77). Catalysed by 2-oxo-3-hexenedioate decarboxylase: SIDU_08325.
Step 5: 2-Hydroxy-2,4-pentadienoate <=> 4-Hydroxy-2-oxopentanoate. 2-Hydroxy-2,4-pentadienoate + H2O <=> 4-Hydroxy-2-oxopentanoate (R02601, EC 4.2.1.80). Catalysed by 2-oxopent-4-enoate/cis-2-oxohex-4-enoate hydratase: SIDU_08330.
Step 6: 4-Hydroxy-2-oxopentanoate <=> Pyruvate + Acetaldehyde. Acetaldehyde + Pyruvate <=> 4-Hydroxy-2-oxopentanoate (R00750, EC 4.1.3.39). Catalysed by 4-hydroxy-2-oxovalerate/4-hydroxy-2-oxohexanoate aldolase: SIDU_08310.
Step 7: Acetaldehyde <=> Acetyl-CoA. Acetaldehyde + CoA + NAD+ <=> Acetyl-CoA + NADH + H+ (R00228, EC 1.2.1.10). Catalysed by acetaldehyde/propanal dehydrogenase: SIDU_08315.
Step 8: New starting compound: 4-Methylcatechol <=> 2-Hydroxy-5-methyl-cis,cis-muconic semialdehyde. 4-Methylcatechol + Oxygen <=> 2-Hydroxy-5-methyl-cis,cis-muconic semialdehyde (R05295, EC 1.13.11.2). Catalysed by catechol 2,3-dioxygenase: SIDU_08285.
Step 9: 2-Hydroxy-5-methyl-cis,cis-muconic semialdehyde <=> 2-Hydroxy-5-methyl-cis,cis-muconate. 2-Hydroxy-5-methyl-cis,cis-muconic semialdehyde + NAD+ + H2O <=> 2-Hydroxy-5-methyl-cis,cis-muconate + NADH + H+ (R05353, EC 1.2.1.85). Catalysed by aminomuconate-semialdehyde/2-hydroxymuconate-6-semialdehyde dehydrogenase: SIDU_08335.
Step 10: 2-Hydroxy-5-methyl-cis,cis-muconate <=> 2-Oxo-5-methyl-cis-muconate (R05389, EC 5.3.2.6). Catalysed by 4-oxalocrotonate tautomerase: SIDU_06545, SIDU_08320.
Step 11: 2-Oxo-5-methyl-cis-muconate <=> 2-Hydroxy-cis-hex-2,4-dienoate. 2-Oxo-5-methyl-cis-muconate <=> 2-Hydroxy-cis-hex-2,4-dienoate + CO2 (R05374, EC 4.1.1.77). Catalysed by 2-oxo-3-hexenedioate decarboxylase: SIDU_08325.
Step 12: 2-Hydroxy-cis-hex-2,4-dienoate <=> 4-Hydroxy-2-oxohexanoic acid. 2-Hydroxy-cis-hex-2,4-dienoate + H2O <=> 4-Hydroxy-2-oxohexanoic acid (R05864, EC 4.2.1.132). Catalysed by 2-oxopent-4-enoate/cis-2-oxohex-4-enoate hydratase: SIDU_08330.
Step 13: 4-Hydroxy-2-oxohexanoic acid <=> Pyruvate + Propanal. Propanal + Pyruvate <=> 4-Hydroxy-2-oxohexanoic acid (R05298, EC 4.1.3.43). Catalysed by 4-hydroxy-2-oxovalerate/4-hydroxy-2-oxohexanoate aldolase: SIDU_08310.
Step 14: Propanal <=> Propanoyl-CoA. Propanal + NAD+ + CoA <=> Propanoyl-CoA + NADH + H+ (R09097, EC 1.2.1.87). Catalysed by acetaldehyde/propanal dehydrogenase: SIDU_08315.

Pentose phosphate pathway, non-oxidative phase, fructose-6P => ribose-5P (module M00007, complete in this genome)
Step 1: D-Fructose 6-phosphate + D-Glyceraldehyde 3-phosphate <=> D-Erythrose 4-phosphate + D-Xylulose 5-phosphate (R01067, EC 2.2.1.1). Catalysed by transketolase: SIDU_07740.
Step 2: D-Erythrose 4-phosphate + D-Fructose 6-phosphate <=> Sedoheptulose 7-phosphate + D-Glyceraldehyde 3-phosphate. Sedoheptulose 7-phosphate + D-Glyceraldehyde 3-phosphate <=> D-Erythrose 4-phosphate + D-Fructose 6-phosphate (R08575, EC 2.2.1.2). Catalysed by transaldolase: SIDU_01445.
Step 3: Sedoheptulose 7-phosphate + D-Glyceraldehyde 3-phosphate <=> D-Ribose 5-phosphate + D-Xylulose 5-phosphate (R01641, EC 2.2.1.1). Catalysed by transketolase: SIDU_07740.
Step 4: D-Xylulose 5-phosphate <=> D-Ribulose 5-phosphate. D-Ribulose 5-phosphate <=> D-Xylulose 5-phosphate (R01529, EC 5.1.3.1). Catalysed by ribulose-phosphate 3-epimerase: SIDU_14065.
Step 5: D-Ribulose 5-phosphate <=> D-Ribose 5-phosphate. D-Ribose 5-phosphate <=> D-Ribulose 5-phosphate (R01056, EC 5.3.1.6). Catalysed by ribose 5-phosphate isomerase B: SIDU_04470.

Entner-Doudoroff pathway, glucose-6P => glyceraldehyde-3P + pyruvate (module M00008, complete in this genome)
Step 1: beta-D-Glucose 6-phosphate <=> D-Glucono-1,5-lactone 6-phosphate. beta-D-Glucose 6-phosphate + NADP+ <=> D-Glucono-1,5-lactone 6-phosphate + NADPH + H+ (R02736, EC 1.1.1.363, 1.1.1.49). Catalysed by glucose-6-phosphate 1-dehydrogenase: SIDU_04930, SIDU_16590.
Step 2: D-Glucono-1,5-lactone 6-phosphate <=> 6-Phospho-D-gluconate. D-Glucono-1,5-lactone 6-phosphate + H2O <=> 6-Phospho-D-gluconate (R02035, EC 3.1.1.31). Catalysed by 6-phosphogluconolactonase: SIDU_16595.
Step 3: 6-Phospho-D-gluconate <=> 2-Dehydro-3-deoxy-6-phospho-D-gluconate. 6-Phospho-D-gluconate <=> 2-Dehydro-3-deoxy-6-phospho-D-gluconate + H2O (R02036, EC 4.2.1.12). Catalysed by phosphogluconate dehydratase: SIDU_04925, SIDU_16600.
Step 4: 2-Dehydro-3-deoxy-6-phospho-D-gluconate <=> D-Glyceraldehyde 3-phosphate + Pyruvate (R05605, EC 4.1.2.14). Catalysed by 2-dehydro-3-deoxyphosphogluconate aldolase / (4S)-4-hydroxy-2-oxoglutarate aldolase: SIDU_04915, SIDU_16610.

Assimilatory sulfate reduction, sulfate => H2S (module M00176, complete in this genome)
Step 1: Sulfate <=> Adenylyl sulfate. ATP + Sulfate <=> Diphosphate + Adenylyl sulfate (R00529, EC 2.7.7.4). Catalysed by bifunctional enzyme CysN/CysC: SIDU_18235; sulfate adenylyltransferase subunit 2: SIDU_18240.
Step 2: Adenylyl sulfate <=> 3'-Phosphoadenylyl sulfate. ATP + Adenylyl sulfate <=> ADP + 3'-Phosphoadenylyl sulfate (R00509, EC 2.7.1.25). Catalysed by bifunctional enzyme CysN/CysC: SIDU_18235.
Step 3: 3'-Phosphoadenylyl sulfate <=> Sulfite. Thioredoxin + 3'-Phosphoadenylyl sulfate <=> Thioredoxin disulfide + Sulfite + Adenosine 3',5'-bisphosphate (R02021, EC 1.8.4.8). Catalysed by phosphoadenosine phosphosulfate reductase: SIDU_06720.
Step 4: Sulfite <=> Hydrogen sulfide. Hydrogen sulfide + 3 NADP+ + 3 H2O <=> Sulfite + 3 NADPH + 3 H+ (R00858, EC 1.8.1.2). Catalysed by sulfite reductase (NADPH) flavoprotein alpha-component: SIDU_01795; sulfite reductase (NADPH) hemoprotein beta-component: SIDU_01790, SIDU_06710.

Assimilatory nitrate reduction, nitrate => ammonia (module M00531, complete in this genome)
Step 1: Nitrate <=> Nitrite. Nitrite + Acceptor + H2O <=> Nitrate + Reduced acceptor (R00798, EC 1.7.99.-). Catalysed by assimilatory nitrate reductase catalytic subunit: SIDU_00590, SIDU_13410.
Step 2: Nitrite <=> Ammonia. Ammonia + 3 NAD+ + 2 H2O <=> Nitrite + 3 NADH + 3 H+ (R00787, EC 1.7.1.4). Catalysed by nitrite reductase [NAD(P)H] small subunit: SIDU_00585; nitrite reductase [NAD(P)H] large subunit: SIDU_00580. Alternatively: Ammonia + 3 NADP+ + 2 H2O <=> Nitrite + 3 NADPH + 3 H+ (R00789, EC 1.7.1.4). Catalysed by nitrite reductase [NAD(P)H] small subunit: SIDU_00585; nitrite reductase [NAD(P)H] large subunit: SIDU_00580.

Benzene degradation, benzene => catechol (module M00548, complete in this genome)
Step 1: Benzene <=> Phenol. Benzene + Oxygen + NADH + H+ <=> Phenol + NAD+ + H2O (R10042, EC 1.14.13.244). Catalysed by phenol/toluene 2-monooxygenase (NADH) P3/A3: SIDU_08260; phenol/toluene 2-monooxygenase (NADH) P1/A1: SIDU_08270; phenol/toluene 2-monooxygenase (NADH) P2/A2: SIDU_08265; phenol/toluene 2-monooxygenase (NADH) P4/A4: SIDU_08255; phenol/toluene 2-monooxygenase (NADH) P5/A5: SIDU_08250; phenol/toluene 2-monooxygenase (NADH) P0/A0: SIDU_08275.
Step 2: Phenol <=> Catechol. Phenol + Oxygen + NADH + H+ <=> Catechol + NAD+ + H2O (R10043, EC 1.14.13.244). Catalysed by phenol/toluene 2-monooxygenase (NADH) P3/A3: SIDU_08260; phenol/toluene 2-monooxygenase (NADH) P1/A1: SIDU_08270; phenol/toluene 2-monooxygenase (NADH) P2/A2: SIDU_08265; phenol/toluene 2-monooxygenase (NADH) P4/A4: SIDU_08255; phenol/toluene 2-monooxygenase (NADH) P5/A5: SIDU_08250; phenol/toluene 2-monooxygenase (NADH) P0/A0: SIDU_08275.

CAM (Crassulacean acid metabolism), dark (module M00168, complete in this genome)
Step 1: Phosphoenolpyruvate + CO2 <=> Oxaloacetate. Orthophosphate + Oxaloacetate <=> H2O + Phosphoenolpyruvate + CO2 (R00345, EC 4.1.1.31). Catalysed by phosphoenolpyruvate carboxylase: SIDU_13670.
Step 2: Oxaloacetate <=> (S)-Malate. (S)-Malate + NAD+ <=> Oxaloacetate + NADH + H+ (R00342, EC 1.1.1.37). Catalysed by malate dehydrogenase: SIDU_02840.

CAM (Crassulacean acid metabolism), light (module M00169, complete in this genome)
Step 1: (S)-Malate <=> Pyruvate + CO2. (S)-Malate + NADP+ <=> Pyruvate + CO2 + NADPH + H+ (R00216, EC 1.1.1.40). Catalysed by malate dehydrogenase (oxaloacetate-decarboxylating)(NADP+): SIDU_04555, SIDU_15885.
Step 2: Pyruvate <=> Phosphoenolpyruvate. ATP + Pyruvate + Orthophosphate <=> AMP + Phosphoenolpyruvate + Diphosphate (R00206, EC 2.7.9.1). Catalysed by pyruvate, orthophosphate dikinase: SIDU_05460.

Reductive pentose phosphate cycle (Calvin cycle) (module M00165, partly present)
Step 1: CO2 + D-Ribulose 1,5-bisphosphate <=> 3-Phospho-D-glycerate. Reaction R00024. No gene is listed for this step.
Step 2: 3-Phospho-D-glycerate <=> 3-Phospho-D-glyceroyl phosphate. ATP + 3-Phospho-D-glycerate <=> ADP + 3-Phospho-D-glyceroyl phosphate (R01512, EC 2.7.2.3). Catalysed by phosphoglycerate kinase: pgk (SIDU_07730).
Step 3: 3-Phospho-D-glyceroyl phosphate <=> D-Glyceraldehyde 3-phosphate. D-Glyceraldehyde 3-phosphate + Orthophosphate + NAD+ <=> 3-Phospho-D-glyceroyl phosphate + NADH + H+ (R01061, EC 1.2.1.12). Catalysed by glyceraldehyde 3-phosphate dehydrogenase (phosphorylating): gapA (SIDU_07735).
Step 4: D-Glyceraldehyde 3-phosphate <=> Glycerone phosphate (R01015, EC 5.3.1.1). Catalysed by triosephosphate isomerase (TIM): SIDU_06575.
Step 5: D-Glyceraldehyde 3-phosphate + Glycerone phosphate <=> D-Fructose 1,6-bisphosphate. D-Fructose 1,6-bisphosphate <=> Glycerone phosphate + D-Glyceraldehyde 3-phosphate (R01068, EC 4.1.2.13). Catalysed by fructose-bisphosphate aldolase, class I: SIDU_07725.
Step 6: D-Fructose 1,6-bisphosphate <=> D-Fructose 6-phosphate. D-Fructose 1,6-bisphosphate + H2O <=> D-Fructose 6-phosphate + Orthophosphate (R00762, EC 3.1.3.11). Catalysed by fructose-1,6-bisphosphatase I: SIDU_08495; fructose-1,6-bisphosphatase II / sedoheptulose-1,7-bisphosphatase: glpX (SIDU_10150).
Step 7: D-Fructose 6-phosphate + D-Glyceraldehyde 3-phosphate <=> D-Erythrose 4-phosphate + D-Xylulose 5-phosphate. Reaction R01067 (SIDU_07740), as in step 1 of module M00007.
Step 8: D-Erythrose 4-phosphate + Glycerone phosphate <=> Sedoheptulose 1,7-bisphosphate. Sedoheptulose 1,7-bisphosphate <=> Glycerone phosphate + D-Erythrose 4-phosphate (R01829, EC 4.1.2.13). Catalysed by fructose-bisphosphate aldolase, class I: SIDU_07725.
Step 9: From the product of step 7: D-Erythrose 4-phosphate + D-Fructose 6-phosphate <=> Sedoheptulose 7-phosphate + D-Glyceraldehyde 3-phosphate. Reaction R08575 (SIDU_01445), as in step 2 of module M00007.
Step 10: From the product of step 8: Sedoheptulose 1,7-bisphosphate <=> Sedoheptulose 7-phosphate. Sedoheptulose 1,7-bisphosphate + H2O <=> Sedoheptulose 7-phosphate + Orthophosphate (R01845, EC 3.1.3.11, 3.1.3.37). Catalysed by fructose-1,6-bisphosphatase II / sedoheptulose-1,7-bisphosphatase: glpX.
Step 11: Sedoheptulose 7-phosphate + D-Glyceraldehyde 3-phosphate <=> D-Ribose 5-phosphate + D-Xylulose 5-phosphate. Reaction R01641 (SIDU_07740), as in step 3 of module M00007.
Step 12: D-Ribose 5-phosphate <=> D-Ribulose 5-phosphate. Reaction R01056 (SIDU_04470), as in step 5 of module M00007.
Step 13: From the product of step 11: D-Xylulose 5-phosphate <=> D-Ribulose 5-phosphate. Reaction R01529 (SIDU_14065), as in step 4 of module M00007.
Step 14: D-Ribulose 5-phosphate <=> D-Ribulose 1,5-bisphosphate. Reaction R01523. No gene is listed for this step.

Pentose phosphate pathway (Pentose phosphate cycle) (module M00004, partly present)
Step 1: beta-D-Glucose 6-phosphate <=> D-Glucono-1,5-lactone 6-phosphate. Reaction R02736 (SIDU_04930, SIDU_16590), as in step 1 of module M00008. Alternatively: beta-D-Glucose 6-phosphate + NAD+ <=> D-Glucono-1,5-lactone 6-phosphate + NADH + H+ (R10907, EC 1.1.1.363). Catalysed by glucose-6-phosphate 1-dehydrogenase: SIDU_04930, SIDU_16590.
Step 2: D-Glucono-1,5-lactone 6-phosphate <=> 6-Phospho-D-gluconate. Reaction R02035 (SIDU_16595), as in step 2 of module M00008.
Step 3: 6-Phospho-D-gluconate <=> D-Ribulose 5-phosphate. Reaction R01528 or R10221. No gene is listed for this step.
Step 4: D-Ribulose 5-phosphate <=> D-Xylulose 5-phosphate. Reaction R01529 (SIDU_14065), as in step 4 of module M00007.
Step 5: From the product of step 3: D-Ribulose 5-phosphate <=> D-Ribose 5-phosphate. Reaction R01056 (SIDU_04470), as in step 5 of module M00007.
Step 6: D-Ribose 5-phosphate + D-Xylulose 5-phosphate <=> Sedoheptulose 7-phosphate + D-Glyceraldehyde 3-phosphate. Reaction R01641 (SIDU_07740), as in step 3 of module M00007.
Step 7: Sedoheptulose 7-phosphate + D-Glyceraldehyde 3-phosphate <=> D-Erythrose 4-phosphate + D-Fructose 6-phosphate. Reaction R08575 (SIDU_01445), as in step 2 of module M00007.
Step 8: D-Erythrose 4-phosphate + D-Xylulose 5-phosphate <=> D-Fructose 6-phosphate + D-Glyceraldehyde 3-phosphate. Reaction R01067 (SIDU_07740), as in step 1 of module M00007.
Step 9: D-Fructose 6-phosphate <=> alpha-D-Glucose 6-phosphate. alpha-D-Glucose 6-phosphate <=> D-Fructose 6-phosphate (R13199, EC 5.3.1.9). Catalysed by glucose-6-phosphate isomerase: SIDU_05790.
Step 10: alpha-D-Glucose 6-phosphate <=> beta-D-Glucose 6-phosphate (R02739, EC 5.3.1.9). Catalysed by glucose-6-phosphate isomerase: SIDU_05790.

Reductive citrate cycle (Arnon-Buchanan cycle) (module M00173, partly present)
Step 1: Acetyl-CoA <=> Pyruvate. Reaction R01196 or R10866. No gene is listed for this step.
Step 2: Pyruvate <=> Phosphoenolpyruvate. Reaction R00206 (SIDU_05460), as in step 2 of module M00169.
Step 3: Phosphoenolpyruvate <=> Oxaloacetate. Reaction R00345 (SIDU_13670), as in step 1 of module M00168.
Step 4: Oxaloacetate <=> (S)-Malate. Reaction R00342 (SIDU_02840), as in step 2 of module M00168.
Step 5: (S)-Malate <=> Fumarate. (S)-Malate <=> Fumarate + H2O (R01082, EC 4.2.1.2). Catalysed by fumarate hydratase, class I: SIDU_13075; fumarate hydratase, class II: SIDU_06835.
Step 6: Fumarate <=> Succinate. Quinone + Succinate <=> Hydroquinone + Fumarate (R02164, EC 1.3.5.1). Catalysed by succinate dehydrogenase flavoprotein subunit: SIDU_08870; succinate dehydrogenase iron-sulfur subunit: SIDU_02825; succinate dehydrogenase cytochrome b subunit: SIDU_08880; succinate dehydrogenase membrane anchor subunit: SIDU_08875.
Step 7: Succinate <=> Succinyl-CoA. ATP + Succinate + CoA <=> ADP + Orthophosphate + Succinyl-CoA (R00405, EC 6.2.1.5). Catalysed by succinyl-CoA synthetase alpha subunit: SIDU_02845; succinyl-CoA synthetase beta subunit: sucC (SIDU_08450).
Step 8: Succinyl-CoA <=> 2-Oxoglutarate. Reaction R01197. No gene is listed for this step.
Step 9: 2-Oxoglutarate <=> Isocitrate. Isocitrate + NADP+ <=> 2-Oxoglutarate + CO2 + NADPH + H+ (R00267, EC 1.1.1.42). Catalysed by isocitrate dehydrogenase: SIDU_02905.
Step 10: Isocitrate <=> cis-Aconitate. Isocitrate <=> cis-Aconitate + H2O (R01900, EC 4.2.1.3). Catalysed by aconitate hydratase A / 2-methylisocitrate dehydratase: SIDU_03800.
Step 11: cis-Aconitate <=> Citrate. Citrate <=> cis-Aconitate + H2O (R01325, EC 4.2.1.3). Catalysed by aconitate hydratase A / 2-methylisocitrate dehydratase: SIDU_03800.
Step 12: Citrate <=> (3S)-Citryl-CoA. Reaction R01322. No gene is listed for this step.
Step 13: (3S)-Citryl-CoA <=> Oxaloacetate + Acetyl-CoA. Reaction R00354. No gene is listed for this step.

Ethylmalonyl pathway (module M00373, partly present)
Step 1: Acetyl-CoA <=> Acetoacetyl-CoA. 2 Acetyl-CoA <=> CoA + Acetoacetyl-CoA (R00238, EC 2.3.1.16, 2.3.1.9). Catalysed by acetyl-CoA C-acetyltransferase: SIDU_04965, SIDU_05850, SIDU_10955, SIDU_11695, SIDU_18410; acetyl-CoA acyltransferase: SIDU_15070, SIDU_16895.
Step 2: Acetoacetyl-CoA <=> (R)-3-Hydroxybutanoyl-CoA. (R)-3-Hydroxybutanoyl-CoA + NADP+ <=> Acetoacetyl-CoA + NADPH + H+ (R01977, EC 1.1.1.36). Catalysed by acetoacetyl-CoA reductase: SIDU_09075.
Step 3: (R)-3-Hydroxybutanoyl-CoA <=> Crotonoyl-CoA. Reaction R03027. No gene is listed for this step.
Step 4: Crotonoyl-CoA <=> (2S)-Ethylmalonyl-CoA. Reaction R09291. No gene is listed for this step.
Step 5: (2S)-Ethylmalonyl-CoA <=> (2R)-Ethylmalonyl-CoA (R09979, EC 5.1.99.1). Catalysed by methylmalonyl-CoA/ethylmalonyl-CoA epimerase: SIDU_05815.
Step 6: (2R)-Ethylmalonyl-CoA <=> (2S)-Methylsuccinyl-CoA. Reaction R09292. No gene is listed for this step.
Step 7: (2S)-Methylsuccinyl-CoA <=> 2-Methylfumaryl-CoA. Reaction R09293. No gene is listed for this step.
Step 8: 2-Methylfumaryl-CoA <=> L-erythro-3-Methylmalyl-CoA. Reaction R05076. No gene is listed for this step.
Step 9: L-erythro-3-Methylmalyl-CoA <=> Propanoyl-CoA + Glyoxylate. Reaction R00934. No gene is listed for this step.
Step 10: Glyoxylate <=> L-Malyl-CoA. Reaction R00473. No gene is listed for this step.
Step 11: L-Malyl-CoA <=> (S)-Malate. L-Malyl-CoA + H2O <=> (S)-Malate + CoA (R10612, EC 3.1.2.30). Catalysed by (3S)-malyl-CoA thioesterase: SIDU_01380.
Step 12: From the product of step 9: Propanoyl-CoA <=> (S)-Methylmalonyl-CoA. ATP + Propanoyl-CoA + HCO3- <=> ADP + Orthophosphate + (S)-Methylmalonyl-CoA (R01859, EC 6.4.1.3). Catalysed by propionyl-CoA carboxylase alpha subunit: SIDU_05830; propionyl-CoA carboxylase beta subunit: SIDU_05810.
Step 13: (S)-Methylmalonyl-CoA <=> (R)-Methylmalonyl-CoA. (R)-Methylmalonyl-CoA <=> (S)-Methylmalonyl-CoA (R02765, EC 5.1.99.1). Catalysed by methylmalonyl-CoA/ethylmalonyl-CoA epimerase: SIDU_05815.
Step 14: (R)-Methylmalonyl-CoA <=> Succinyl-CoA (R00833, EC 5.4.99.2). Catalysed by methylmalonyl-CoA mutase: SIDU_05820.

Galacturonate degradation, bacteria, galacturonate => pyruvate + glyceraldehyde-3P (module M00631, partly present)
Step 1: D-Galacturonate <=> D-Tagaturonate (R01983, EC 5.3.1.12). Catalysed by glucuronate isomerase: SIDU_11670.
Step 2: D-Tagaturonate <=> D-Altronate. Reaction R02555. No gene is listed for this step.
Step 3: D-Altronate <=> 2-Dehydro-3-deoxy-D-gluconate. Reaction R01540. No gene is listed for this step.
Step 4: 2-Dehydro-3-deoxy-D-gluconate <=> 2-Dehydro-3-deoxy-6-phospho-D-gluconate. ATP + 2-Dehydro-3-deoxy-D-gluconate <=> ADP + 2-Dehydro-3-deoxy-6-phospho-D-gluconate (R01541, EC 2.7.1.45). Catalysed by 2-dehydro-3-deoxygluconokinase: SIDU_04040.
Step 5: 2-Dehydro-3-deoxy-6-phospho-D-gluconate <=> Pyruvate + D-Glyceraldehyde 3-phosphate. Reaction R05605 (SIDU_04915, SIDU_16610), as in step 4 of module M00008.

Catechol ortho-cleavage, catechol => 3-oxoadipate (module M00568, partly present)
Step 1: Catechol <=> cis,cis-Muconate. Reaction R00817. No gene is listed for this step.
Step 2: cis,cis-Muconate <=> (S)-5-Oxo-2,5-dihydrofuran-2-acetate (R06989, EC 5.5.1.1). Catalysed by muconate cycloisomerase: SIDU_04795.
Step 3: (S)-5-Oxo-2,5-dihydrofuran-2-acetate <=> 2-Oxo-2,3-dihydrofuran-5-acetate. Reaction R06990. No gene is listed for this step.
Step 4: 2-Oxo-2,3-dihydrofuran-5-acetate <=> 3-Oxoadipate. 2-Oxo-2,3-dihydrofuran-5-acetate + H2O <=> 3-Oxoadipate (R02991, EC 3.1.1.24). Catalysed by 3-oxoadipate enol-lactonase: SIDU_18540.

Further reactions
- Acetyl-CoA <=> Malonyl-CoA. ATP + Acetyl-CoA + HCO3- <=> ADP + Orthophosphate + Malonyl-CoA (R00742, EC 6.4.1.2). Catalysed by acetyl-CoA carboxylase, biotin carboxylase subunit: SIDU_13490; acetyl-CoA carboxylase carboxyl transferase subunit alpha: SIDU_03010; acetyl-CoA carboxylase carboxyl transferase subunit beta: SIDU_04675; acetyl-CoA carboxylase biotin carboxyl carrier protein: SIDU_13485.
- 3-Hydroxypropionyl-CoA <=> Propenoyl-CoA. 3-Hydroxypropionyl-CoA <=> Propenoyl-CoA + H2O (R03045, EC 4.2.1.17). Catalysed by enoyl-CoA hydratase: SIDU_04990; 3-hydroxyacyl-CoA dehydrogenase / enoyl-CoA hydratase / 3-hydroxybutyryl-CoA epimerase: SIDU_04960.
- 4-Hydroxybutyryl-CoA <=> Crotonoyl-CoA. 4-Hydroxybutyryl-CoA <=> Crotonoyl-CoA + H2O (R10782, EC 4.2.1.120). Catalysed by 4-hydroxybutyryl-CoA dehydratase / vinylacetyl-CoA-Delta-isomerase: SIDU_11465.
- Crotonoyl-CoA <=> (S)-3-Hydroxybutanoyl-CoA. (S)-3-Hydroxybutanoyl-CoA <=> Crotonoyl-CoA + H2O (R03026, EC 4.2.1.17). Catalysed by enoyl-CoA hydratase: SIDU_04990; 3-hydroxyacyl-CoA dehydrogenase / enoyl-CoA hydratase / 3-hydroxybutyryl-CoA epimerase: SIDU_04960.
- (S)-3-Hydroxybutanoyl-CoA <=> Acetoacetyl-CoA. (S)-3-Hydroxybutanoyl-CoA + NAD+ <=> Acetoacetyl-CoA + NADH + H+ (R01975, EC 1.1.1.35). Catalysed by 3-hydroxyacyl-CoA dehydrogenase / enoyl-CoA hydratase / 3-hydroxybutyryl-CoA epimerase: SIDU_04960; 3-hydroxyacyl-CoA dehydrogenase: SIDU_15055, SIDU_16960, SIDU_17250.
- Oxaloacetate + Acetyl-CoA <=> Citrate. Citrate + CoA <=> Acetyl-CoA + H2O + Oxaloacetate (R00351, EC 2.3.3.1). Catalysed by citrate synthase: gltA (SIDU_09600).
- Isocitrate <=> Oxalosuccinate. Isocitrate + NADP+ <=> Oxalosuccinate + NADPH + H+ (R01899, EC 1.1.1.42). Catalysed by isocitrate dehydrogenase: SIDU_02905.
- Oxalosuccinate <=> 2-Oxoglutarate. Oxalosuccinate <=> 2-Oxoglutarate + CO2 (R00268, EC 1.1.1.42). Catalysed by isocitrate dehydrogenase: SIDU_02905.
- 2-Oxoglutarate <=> L-Glutamate. L-Glutamate + NADP+ + H2O <=> 2-Oxoglutarate + Ammonia + NADPH + H+ (R00248, EC 1.4.1.13, 1.4.1.4). Catalysed by glutamate dehydrogenase (NADP+): SIDU_01900; glutamate synthase (NADPH) large chain: SIDU_14115; glutamate synthase (NADPH) small chain: SIDU_14105.
- 5-Oxopentanoate <=> Glutarate. 5-Oxopentanoate + NAD+ + H2O <=> Glutarate + NADH + H+ (R02401, EC 1.2.1.20). Catalysed by succinate-semialdehyde dehydrogenase / glutarate-semialdehyde dehydrogenase: SIDU_10895, SIDU_17665.
- Glutarate <=> Glutaryl-CoA. Glutarate + Succinyl-CoA <=> Glutaryl-CoA + Succinate (R13035, EC 2.8.3.-). Catalysed by glutaryl-CoA transferase: SIDU_17315.
- L-Lysine <=> D-Lysine (R00460, EC 5.1.1.10). Catalysed by amino-acid racemase: SIDU_09385.
- Glycine <=> L-Serine. 5,10-Methylenetetrahydrofolate + Glycine + H2O <=> Tetrahydrofolate + L-Serine (R00945, EC 2.1.2.1). Catalysed by glycine hydroxymethyltransferase: glyA (SIDU_04465).
- Hydroxypyruvate <=> D-Glycerate. D-Glycerate + NAD+ <=> Hydroxypyruvate + NADH + H+ (R01388, EC 1.1.1.26). Catalysed by glyoxylate reductase: SIDU_03770.
- 2-Phospho-D-glycerate <=> Phosphoenolpyruvate. 2-Phospho-D-glycerate <=> Phosphoenolpyruvate + H2O (R00658, EC 4.2.1.11). Catalysed by enolase 1/2/3: eno (SIDU_07365).
- trans-Cinnamate <=> cis-3-(3-Carboxyethenyl)-3,5-cyclohexadiene-1,2-diol. trans-Cinnamate + Oxygen + NADH + H+ <=> cis-3-(3-Carboxyethenyl)-3,5-cyclohexadiene-1,2-diol + NAD+ (R06783, EC 1.14.12.19). Catalysed by 3-phenylpropionate/trans-cinnamate dioxygenase ferredoxin reductase component: SIDU_01545.
- 4-Methylbenzyl alcohol <=> p-Tolualdehyde. 4-Methylbenzyl alcohol + NAD+ <=> p-Tolualdehyde + NADH + H+ (R05282, EC 1.1.1.90). Catalysed by aryl-alcohol dehydrogenase: SIDU_11190, SIDU_13885.
- 2-Methylbenzyl alcohol <=> 2-Methylbenzaldehyde. 2-Methylbenzyl alcohol + NAD+ <=> 2-Methylbenzaldehyde + NADH + H+ (R05348, EC 1.1.1.90). Catalysed by aryl-alcohol dehydrogenase: SIDU_11190, SIDU_13885.
- 3-Methylbenzyl alcohol <=> 3-Methylbenzaldehyde. 3-Methylbenzyl alcohol + NAD+ <=> 3-Methylbenzaldehyde + NADH + H+ (R05347, EC 1.1.1.90). Catalysed by aryl-alcohol dehydrogenase: SIDU_11190, SIDU_13885.
- 2-(1,2-Epoxy-1,2-dihydrophenyl)acetyl-CoA <=> 2-Oxepin-2(3H)-ylideneacetyl-CoA (R09837, EC 5.3.3.18). Catalysed by 2-(1,2-epoxy-1,2-dihydrophenyl)acetyl-CoA isomerase: SIDU_16830, SIDU_17245.
- 3-Oxo-5,6-dehydrosuberyl-CoA <=> 5-Carboxy-2-pentenoyl-CoA. 3-Oxo-5,6-dehydrosuberyl-CoA + CoA <=> 5-Carboxy-2-pentenoyl-CoA + Acetyl-CoA (R09839, EC 2.3.1.223). Catalysed by 2-(1,2-epoxy-1,2-dihydrophenyl)acetyl-CoA isomerase: SIDU_16830, SIDU_17245.
- 5-Carboxy-2-pentenoyl-CoA <=> (3S)-3-Hydroxyadipyl-CoA. 5-Carboxy-2-pentenoyl-CoA + H2O <=> (3S)-3-Hydroxyadipyl-CoA (R06942, EC 4.2.1.17). Catalysed by enoyl-CoA hydratase: SIDU_04990; 3-hydroxyacyl-CoA dehydrogenase / enoyl-CoA hydratase / 3-hydroxybutyryl-CoA epimerase: SIDU_04960.
- (3S)-3-Hydroxyadipyl-CoA <=> 3-Oxoadipyl-CoA. (3S)-3-Hydroxyadipyl-CoA + NAD+ <=> 3-Oxoadipyl-CoA + NADH + H+ (R06941, EC 1.1.1.157, 1.1.1.35). Catalysed by 3-hydroxybutyryl-CoA dehydrogenase: SIDU_16225; 3-hydroxyacyl-CoA dehydrogenase / enoyl-CoA hydratase / 3-hydroxybutyryl-CoA epimerase: SIDU_04960.
- 3-Oxoadipyl-CoA <=> Succinyl-CoA. Succinyl-CoA + Acetyl-CoA <=> CoA + 3-Oxoadipyl-CoA (R00829, EC 2.3.1.16). Catalysed by acetyl-CoA acyltransferase: SIDU_15070, SIDU_16895.
- Acetate <=> Acetyl-CoA. ATP + Acetate + CoA <=> AMP + Diphosphate + Acetyl-CoA (R00235, EC 6.2.1.1). Catalysed by acetyl-CoA synthetase: SIDU_16405, SIDU_18315.
- 10-Formyltetrahydrofolate <=> 5,10-Methenyltetrahydrofolate. 5,10-Methenyltetrahydrofolate + H2O <=> 10-Formyltetrahydrofolate + H+ (R01655, EC 3.5.4.9). Catalysed by methylenetetrahydrofolate dehydrogenase (NADP+) / methenyltetrahydrofolate cyclohydrolase: SIDU_10370.
- 5,10-Methenyltetrahydrofolate <=> 5,10-Methylenetetrahydrofolate. 5,10-Methylenetetrahydrofolate + NADP+ <=> 5,10-Methenyltetrahydrofolate + NADPH (R01220, EC 1.5.1.5). Catalysed by methylenetetrahydrofolate dehydrogenase (NADP+) / methenyltetrahydrofolate cyclohydrolase: SIDU_10370.
- 5,10-Methylenetetrahydrofolate <=> 5-Methyltetrahydrofolate. 5-Methyltetrahydrofolate + NAD+ <=> 5,10-Methylenetetrahydrofolate + NADH + H+ (R07168, EC 1.5.1.54). Catalysed by methylenetetrahydrofolate reductase (NADH): SIDU_00295.
- (2R)-3-Sulfolactate <=> 3-Sulfopyruvate. (2R)-3-Sulfolactate + NAD+ <=> 3-Sulfopyruvate + NADH + H+ (R07136, EC 1.1.1.37). Catalysed by malate dehydrogenase: SIDU_02840.
- L-Aspartate <=> 4-Phospho-L-aspartate. ATP + L-Aspartate <=> ADP + 4-Phospho-L-aspartate (R00480, EC 2.7.2.4). Catalysed by aspartate kinase: SIDU_02600.
- 4-Phospho-L-aspartate <=> L-Aspartate 4-semialdehyde. L-Aspartate 4-semialdehyde + Orthophosphate + NADP+ <=> 4-Phospho-L-aspartate + NADPH + H+ (R02291, EC 1.2.1.11). Catalysed by aspartate-semialdehyde dehydrogenase: SIDU_06180.
- 3-Oxopropanoate <=> Acetyl-CoA. 3-Oxopropanoate + CoA + NAD+ <=> Acetyl-CoA + CO2 + NADH + H+ (R00705, EC 1.2.1.18, 1.2.1.27). Catalysed by malonate-semialdehyde dehydrogenase (acetylating) / methylmalonate-semialdehyde dehydrogenase: SIDU_18215.
- 3-Oxopropanoate <=> Acetyl-CoA. 3-Oxopropanoate + CoA + NADP+ <=> Acetyl-CoA + CO2 + NADPH + H+ (R00706, EC 1.2.1.18). Catalysed by malonate-semialdehyde dehydrogenase (acetylating) / methylmalonate-semialdehyde dehydrogenase: SIDU_18215.
- Oxaloacetate <=> Phosphoenolpyruvate. ATP + Oxaloacetate <=> ADP + Phosphoenolpyruvate + CO2 (R00341, EC 4.1.1.49). Catalysed by phosphoenolpyruvate carboxykinase (ATP): SIDU_08830.
- 3-(Methylthio)propanoyl-CoA <=> 3-(Methylthio)acryloyl-CoA. 3-(Methylthio)propanoyl-CoA + Acceptor <=> 3-(Methylthio)acryloyl-CoA + Reduced acceptor (R11130, EC 1.3.99.41). Catalysed by 3-(methylsulfanyl)propanoyl-CoA dehydrogenase: SIDU_09210.
- Benzyl alcohol <=> Benzaldehyde. Benzyl alcohol + NAD+ <=> Benzaldehyde + NADH + H+ (R01763, EC 1.1.1.90). Catalysed by aryl-alcohol dehydrogenase: SIDU_11190, SIDU_13885.
- Thiosulfate <=> Sulfate. Thiosulfate + 5 H2O + 8 Ferricytochrome c <=> 2 Sulfate + 8 Ferrocytochrome c + 10 H+ (R10151). Catalysed by sulfur-oxidizing protein SoxY: SIDU_18330.
- (Z)-But-2-ene-1,2,3-tricarboxylate <=> (2S,3R)-3-Hydroxybutane-1,2,3-tricarboxylate. (2S,3R)-3-Hydroxybutane-1,2,3-tricarboxylate <=> (Z)-But-2-ene-1,2,3-tricarboxylate + H2O (R04425, EC 4.2.1.99). Catalysed by aconitate hydratase A / 2-methylisocitrate dehydratase: SIDU_03800.
- Acetaldehyde <=> Acetate. Acetaldehyde + NAD+ + H2O <=> Acetate + NADH + H+ (R00710, EC 1.2.1.3). Catalysed by aldehyde dehydrogenase (NAD+): SIDU_13890.
- Acetate <=> Acetyl-CoA. ATP + Acetate + CoA <=> ADP + Acetyl-CoA + Orthophosphate (R00229, EC 6.2.1.13). Catalysed by acetate---CoA ligase (ADP-forming): SIDU_17210.
- Acetaldehyde <=> Acetate. Acetaldehyde + NADP+ + H2O <=> Acetate + NADPH + H+ (R00711, EC 1.2.1.-). Catalysed by aldehyde dehydrogenase: SIDU_12275, SIDU_18405.
- Glycolate <=> Glyoxylate. Glycolate + NAD+ <=> Glyoxylate + NADH + H+ (R00717, EC 1.1.1.26). Catalysed by glyoxylate reductase: SIDU_03770.
- Succinate <=> Succinyl-CoA. Succinyl-CoA + Acetate <=> Acetyl-CoA + Succinate (R10343, EC 2.8.3.18). Catalysed by succinyl-CoA:acetate CoA-transferase: SIDU_13960.
- (S)-Malate <=> Glyoxylate. (S)-Malate + CoA <=> Acetyl-CoA + H2O + Glyoxylate (R00472, EC 2.3.3.9). Catalysed by malate synthase: SIDU_04565.
- Pyruvate <=> Phosphoenolpyruvate. ATP + Pyruvate <=> ADP + Phosphoenolpyruvate (R00200, EC 2.7.1.40). Catalysed by pyruvate kinase: SIDU_13635.
- Pyruvate <=> Acetyl-CoA. Pyruvate + CoA + NAD+ <=> Acetyl-CoA + CO2 + NADH + H+ (R00209, EC 1.2.1.104). Catalysed by pyruvate dehydrogenase E1 component subunit alpha: SIDU_07355; pyruvate dehydrogenase E1 component subunit beta: SIDU_07350; dihydrolipoyl dehydrogenase: SIDU_02865, SIDU_05045; pyruvate dehydrogenase E2 component (dihydrolipoyllysine-residue acetyltransferase): SIDU_05035.
- Succinate semialdehyde <=> Succinate. Succinate semialdehyde + NAD+ + H2O <=> Succinate + NADH + H+ (R00713, EC 1.2.1.16). Catalysed by succinate-semialdehyde dehydrogenase / glutarate-semialdehyde dehydrogenase: SIDU_10895, SIDU_17665.
- Succinate semialdehyde <=> Succinate. Succinate semialdehyde + NADP+ + H2O <=> Succinate + NADPH + H+ (R00714, EC 1.2.1.16, 1.2.1.79). Catalysed by succinate-semialdehyde dehydrogenase / glutarate-semialdehyde dehydrogenase: SIDU_10895, SIDU_17665.
- (S)-3-Hydroxybutanoyl-CoA <=> Acetoacetyl-CoA. (S)-3-Hydroxybutanoyl-CoA + NADP+ <=> Acetoacetyl-CoA + NADPH + H+ (R01976, EC 1.1.1.157). Catalysed by 3-hydroxybutyryl-CoA dehydrogenase: SIDU_16225.
- 3-Methyl-cis,cis-hexadienedioate <=> 3-Methylmuconolactone (R09229, EC 5.5.1.1). Catalysed by muconate cycloisomerase: SIDU_04795.
- L-Glutamate <=> L-Glutamine. 2 L-Glutamate + NADP+ <=> L-Glutamine + 2-Oxoglutarate + NADPH + H+ (R00114, EC 1.4.1.13). Catalysed by glutamate synthase (NADPH) large chain: SIDU_14115; glutamate synthase (NADPH) small chain: SIDU_14105.
- L-Glutamate <=> 2-Oxoglutarate. L-Glutamate + NAD+ + H2O <=> 2-Oxoglutarate + Ammonia + NADH + H+ (R00243, EC 1.4.1.2). Catalysed by glutamate dehydrogenase: SIDU_09490.
- 2-Oxoglutarate <=> Succinyl-CoA. 2-Oxoglutarate + CoA + NAD+ <=> Succinyl-CoA + CO2 + NADH + H+ (R08549, EC 1.2.1.105). Catalysed by 2-oxoglutarate dehydrogenase E1 component: sucA (SIDU_02850); dihydrolipoyl dehydrogenase: SIDU_02865, SIDU_05045; 2-oxoglutarate dehydrogenase E2 component (dihydrolipoamide succinyltransferase): SIDU_02855.
- L-Glutamate <=> L-Glutamyl-tRNA(Glu). tRNA(Glu) + L-Glutamate + ATP <=> L-Glutamyl-tRNA(Glu) + Diphosphate + AMP (R05578, EC 6.1.1.17). Catalysed by glutamyl-tRNA synthetase: SIDU_09605, SIDU_14515.
- 5-Aminolevulinate <=> Porphobilinogen. 2 5-Aminolevulinate <=> Porphobilinogen + 2 H2O (R00036, EC 4.2.1.24). Catalysed by porphobilinogen synthase: SIDU_04900.
- Porphobilinogen <=> Hydroxymethylbilane. 4 Porphobilinogen + H2O <=> Hydroxymethylbilane + 4 Ammonia (R00084, EC 2.5.1.61). Catalysed by hydroxymethylbilane synthase: SIDU_14535.
- Hydroxymethylbilane <=> Uroporphyrinogen III. Hydroxymethylbilane <=> Uroporphyrinogen III + H2O (R03165, EC 4.2.1.75). Catalysed by uroporphyrinogen-III synthase: SIDU_14530.
